One subsystem of blankName (QuantitativeBiology/ai-hackathon-humangem), a genome-scale metabolic model of Homo sapiens: 7 reactions and 6 genes.

1. Thiamin diphosphate phosphohydrolase
   H2O + thiamin-PP → H+ + Pi + thiamin-P  (mitochondria)
   Genes: NTPCR

2. pyruvate:thiamin diphosphate acetaldehydetransferase (decarboxylating), EC 1.2.4.1
   H+ + pyruvate + thiamin-PP → 2-(alpha-hydroxyethyl)thiamine-diphosphate + CO2  (mitochondria)
   Genes: (PDHA1 and PDHB) or (PDHA2 and PDHB)

3. ATP:thiamine diphosphotransferase, EC 2.7.6.2
   ATP + thiamin → AMP + H+ + thiamin-PP  (cytosol)
   Genes: TPK1

4. ATP:thiamine-diphosphate phosphotransferase, EC 2.7.6.2
   ATP + thiamin-PP → ADP + thiamin-PPP  (cytosol)
   Genes: TPK1

5. Thiamin-triphosphate phosphohydrolase, EC 3.6.1.28
   H2O + thiamin-PPP → H+ + Pi + thiamin-PP  (cytosol)
   Genes: THTPA

6. Thiamin diphosphate phosphohydrolase, EC 3.6.1.15
   H2O + thiamin-PP → H+ + Pi + thiamin-P  (cytosol)
   Genes: NTPCR

7. thiamin monophosphate phosphohydrolase
   H2O + thiamin-P → Pi + thiamin  (cytosol)

Genes: TPK1, THTPA, NTPCR, PDHA1, PDHB, PDHA2

Subsystem: Thiamine metabolism